A KEGG organism pathway
Organism: Xanthomonas axonopodis Xac29-1 (Prokaryotes > Bacteria > other Gammaproteobacteria > Xanthomonas)
Derived from the reference map by orthology, which does not show that the pathway is active here.
Only part of this genome's gene assignments is listed here.

Reaction sequence 1:
1) beta-D-Glucose 6-phosphate => D-Glucono-1,5-lactone 6-phosphate. beta-D-Glucose 6-phosphate + NADP+ <=> D-Glucono-1,5-lactone 6-phosphate + NADPH + H+ (R02736, EC 1.1.1.363, 1.1.1.49). Catalysed by glucose-6-phosphate 1-dehydrogenase: XAC29_10470, XAC29_20555. Alternatively: beta-D-Glucose 6-phosphate + NAD+ <=> D-Glucono-1,5-lactone 6-phosphate + NADH + H+ (R10907, EC 1.1.1.363). Catalysed by glucose-6-phosphate 1-dehydrogenase: XAC29_10470, XAC29_20555.
2) D-Glucono-1,5-lactone 6-phosphate => 6-Phospho-D-gluconate. D-Glucono-1,5-lactone 6-phosphate + H2O <=> 6-Phospho-D-gluconate (R02035, EC 3.1.1.31). Catalysed by 6-phosphogluconolactonase: XAC29_10460.
3) 6-Phospho-D-gluconate => D-Ribulose 5-phosphate. 6-Phospho-D-gluconate + NADP+ <=> D-Ribulose 5-phosphate + CO2 + NADPH + H+ (R01528, EC 1.1.1.44). Catalysed by 6-phosphogluconate dehydrogenase: XAC29_03460. Alternatively: 6-Phospho-D-gluconate + NAD+ <=> D-Ribulose 5-phosphate + CO2 + NADH + H+ (R10221, EC 1.1.1.343). Catalysed by 6-phosphogluconate dehydrogenase: XAC29_03460.
4) D-Ribulose 5-phosphate <=> D-Xylulose 5-phosphate (R01529, EC 5.1.3.1). Catalysed by ribulose-phosphate 3-epimerase: XAC29_02420.
5) From the product of step 3: D-Ribulose 5-phosphate <=> D-Ribose 5-phosphate. D-Ribose 5-phosphate <=> D-Ribulose 5-phosphate (R01056, EC 5.3.1.6). Catalysed by ribose 5-phosphate isomerase A: XAC29_17375; ribose 5-phosphate isomerase B: XAC29_00870.
6) D-Ribose 5-phosphate + D-Xylulose 5-phosphate <=> Sedoheptulose 7-phosphate + D-Glyceraldehyde 3-phosphate. Sedoheptulose 7-phosphate + D-Glyceraldehyde 3-phosphate <=> D-Ribose 5-phosphate + D-Xylulose 5-phosphate (R01641, EC 2.2.1.1). Catalysed by transketolase: XAC29_17185.
7) Sedoheptulose 7-phosphate + D-Glyceraldehyde 3-phosphate <=> D-Erythrose 4-phosphate + D-Fructose 6-phosphate (R08575, EC 2.2.1.2). Catalysed by transaldolase: XAC29_04595.
8) D-Erythrose 4-phosphate + D-Xylulose 5-phosphate <=> D-Fructose 6-phosphate + D-Glyceraldehyde 3-phosphate. D-Fructose 6-phosphate + D-Glyceraldehyde 3-phosphate <=> D-Erythrose 4-phosphate + D-Xylulose 5-phosphate (R01067, EC 2.2.1.1). Catalysed by transketolase: XAC29_17185.
9) D-Fructose 6-phosphate <=> alpha-D-Glucose 6-phosphate. alpha-D-Glucose 6-phosphate <=> D-Fructose 6-phosphate (R13199, EC 5.3.1.9). Catalysed by glucose-6-phosphate isomerase: pgi (XAC29_08985).
10) alpha-D-Glucose 6-phosphate <=> beta-D-Glucose 6-phosphate (R02739, EC 5.3.1.9). Catalysed by glucose-6-phosphate isomerase: pgi.

Reaction sequence 2:
1) alpha-D-Glucose => alpha-D-Glucose 6-phosphate. ATP + alpha-D-Glucose <=> ADP + alpha-D-Glucose 6-phosphate (R01786, EC 2.7.1.2). Catalysed by glucokinase: glk (XAC29_10465), XAC29_15615, XAC29_15875.
2) alpha-D-Glucose 6-phosphate <=> D-Fructose 6-phosphate. Reaction R13199 (pgi), as in step 9 of reaction sequence 1.
3) D-Fructose 6-phosphate => D-Fructose 1,6-bisphosphate. ATP + D-Fructose 6-phosphate <=> ADP + D-Fructose 1,6-bisphosphate (R00756, EC 2.7.1.11). Catalysed by ATP-dependent phosphofructokinase / diphosphate-dependent phosphofructokinase: XAC29_17505.
4) D-Fructose 1,6-bisphosphate <=> Glycerone phosphate + D-Glyceraldehyde 3-phosphate (R01068, EC 4.1.2.13). Catalysed by fructose-bisphosphate aldolase, class I: XAC29_17040.
5) Glycerone phosphate <=> D-Glyceraldehyde 3-phosphate. D-Glyceraldehyde 3-phosphate <=> Glycerone phosphate (R01015, EC 5.3.1.1). Catalysed by triosephosphate isomerase (TIM): tpiA (XAC29_13795).
6) D-Glyceraldehyde 3-phosphate <=> 3-Phospho-D-glyceroyl phosphate. D-Glyceraldehyde 3-phosphate + Orthophosphate + NAD+ <=> 3-Phospho-D-glyceroyl phosphate + NADH + H+ (R01061, EC 1.2.1.12). Catalysed by glyceraldehyde 3-phosphate dehydrogenase (phosphorylating): gapA (XAC29_17080).
7) 3-Phospho-D-glyceroyl phosphate <=> 3-Phospho-D-glycerate. ATP + 3-Phospho-D-glycerate <=> ADP + 3-Phospho-D-glyceroyl phosphate (R01512, EC 2.7.2.3). Catalysed by phosphoglycerate kinase: pgk (XAC29_17055).
8) 3-Phospho-D-glycerate <=> 2-Phospho-D-glycerate. 2-Phospho-D-glycerate <=> 3-Phospho-D-glycerate (R01518, EC 5.4.2.11). Catalysed by 2,3-bisphosphoglycerate-dependent phosphoglycerate mutase: gpmA (XAC29_14655).
9) 2-Phospho-D-glycerate <=> Phosphoenolpyruvate. 2-Phospho-D-glycerate <=> Phosphoenolpyruvate + H2O (R00658, EC 4.2.1.11). Catalysed by enolase 1/2/3: eno (XAC29_08660).
10) Phosphoenolpyruvate => Pyruvate. ATP + Pyruvate <=> ADP + Phosphoenolpyruvate (R00200, EC 2.7.1.40). Catalysed by pyruvate kinase: XAC29_17045.

Reaction sequence 3:
1) Oxaloacetate + Propanoyl-CoA <=> 2-Methylcitrate. 2-Methylcitrate + CoA <=> Propanoyl-CoA + Oxaloacetate + H2O (R00931, EC 2.3.3.5). Catalysed by 2-methylcitrate synthase: XAC29_05715.
2) 2-Methylcitrate => 2-Methyl-trans-aconitate. 2-Methylcitrate <=> 2-Methyl-trans-aconitate + H2O (R11263, EC 4.2.1.117). Catalysed by 2-methylcitrate dehydratase (2-methyl-trans-aconitate forming): acnA (XAC29_05720).
3) 2-Methyl-trans-aconitate <=> (Z)-But-2-ene-1,2,3-tricarboxylate (R11264, EC 5.3.3.-). Catalysed by 2-methylaconitate isomerase: XAC29_05740.
4) (Z)-But-2-ene-1,2,3-tricarboxylate <=> (2S,3R)-3-Hydroxybutane-1,2,3-tricarboxylate. (2S,3R)-3-Hydroxybutane-1,2,3-tricarboxylate <=> (Z)-But-2-ene-1,2,3-tricarboxylate + H2O (R04425, EC 4.2.1.99). Catalysed by aconitate hydratase 2 / 2-methylisocitrate dehydratase: XAC29_09515; aconitate hydratase A / 2-methylisocitrate dehydratase: XAC29_09500.
5) (2S,3R)-3-Hydroxybutane-1,2,3-tricarboxylate <=> Succinate. (2S,3R)-3-Hydroxybutane-1,2,3-tricarboxylate <=> Pyruvate + Succinate (R00409, EC 4.1.3.30). Catalysed by isocitrate/methylisocitrate lyase: XAC29_01320; methylisocitrate lyase: prpB (XAC29_05710).
6) Succinate <=> Fumarate. Quinone + Succinate <=> Hydroquinone + Fumarate (R02164, EC 1.3.5.1). Catalysed by succinate dehydrogenase flavoprotein subunit: sdhA (XAC29_10500); succinate dehydrogenase iron-sulfur subunit: sdhB (XAC29_10510).
7) Fumarate <=> (S)-Malate. (S)-Malate <=> Fumarate + H2O (R01082, EC 4.2.1.2). Catalysed by fumarate hydratase, class I: XAC29_07365; fumarate hydratase, class II: fumC (XAC29_07780).
8) (S)-Malate <=> Oxaloacetate. (S)-Malate + NAD+ <=> Oxaloacetate + NADH + H+ (R00342, EC 1.1.1.37). Catalysed by malate dehydrogenase: XAC29_05090.

Reaction sequence 4:
1) Oxaloacetate + Acetyl-CoA <=> Citrate. Citrate + CoA <=> Acetyl-CoA + H2O + Oxaloacetate (R00351, EC 2.3.3.1, 2.3.3.5). Catalysed by citrate synthase: gltA (XAC29_17260); 2-methylcitrate synthase: XAC29_05715.
2) Citrate => Isocitrate. Citrate <=> cis-Aconitate + H2O (R01325, EC 4.2.1.3). Catalysed by aconitate hydratase 2 / 2-methylisocitrate dehydratase: XAC29_09515; aconitate hydratase A / 2-methylisocitrate dehydratase: XAC29_09500. Then: Isocitrate <=> cis-Aconitate + H2O (R01900, EC 4.2.1.3). Catalysed by aconitate hydratase 2 / 2-methylisocitrate dehydratase: XAC29_09515; aconitate hydratase A / 2-methylisocitrate dehydratase: XAC29_09500. Alternatively: Citrate <=> Isocitrate (R01324, EC 4.2.1.3). Catalysed by aconitate hydratase 2 / 2-methylisocitrate dehydratase: XAC29_09515; aconitate hydratase A / 2-methylisocitrate dehydratase: XAC29_09500.
3) Isocitrate => 2-Oxoglutarate. Isocitrate + NADP+ <=> Oxalosuccinate + NADPH + H+ (R01899, EC 1.1.1.42). Catalysed by isocitrate dehydrogenase: XAC29_19490. Then: Oxalosuccinate <=> 2-Oxoglutarate + CO2 (R00268, EC 1.1.1.42). Catalysed by isocitrate dehydrogenase: XAC29_19490. Alternatively: Isocitrate + NADP+ <=> 2-Oxoglutarate + CO2 + NADPH + H+ (R00267, EC 1.1.1.42). Catalysed by isocitrate dehydrogenase: XAC29_19490. Alternatively: Isocitrate + NAD+ <=> 2-Oxoglutarate + CO2 + NADH + H+ (R00709, EC 1.1.1.41). Catalysed by isocitrate dehydrogenase (NAD+): XAC29_05295.

Reaction sequence 5:
1) Acetyl-CoA + Oxaloacetate <=> Citrate. Reaction R00351 (gltA, XAC29_05715), as in step 1 of reaction sequence 4.
2) Citrate => cis-Aconitate. Reaction R01325 (XAC29_09515, XAC29_09500), as in step 2 of reaction sequence 4.
3) cis-Aconitate => Isocitrate. Reaction R01900 (XAC29_09515, XAC29_09500), as in step 2 of reaction sequence 4.
4) Isocitrate => Glyoxylate. Isocitrate <=> Succinate + Glyoxylate (R00479, EC 4.1.3.1). Catalysed by isocitrate/methylisocitrate lyase: XAC29_01320.
5) Acetyl-CoA + Glyoxylate <=> (S)-Malate. (S)-Malate + CoA <=> Acetyl-CoA + H2O + Glyoxylate (R00472, EC 2.3.3.9). Catalysed by malate synthase: XAC29_01315.
6) (S)-Malate <=> Oxaloacetate. Reaction R00342 (XAC29_05090), as in step 8 of reaction sequence 3.

Reaction sequence 6:
1) beta-D-Glucose 6-phosphate => D-Glucono-1,5-lactone 6-phosphate. Reaction R02736 (XAC29_10470, XAC29_20555), as in step 1 of reaction sequence 1.
2) D-Glucono-1,5-lactone 6-phosphate => 6-Phospho-D-gluconate. Reaction R02035 (XAC29_10460), as in step 2 of reaction sequence 1.
3) 6-Phospho-D-gluconate => 2-Dehydro-3-deoxy-6-phospho-D-gluconate. 6-Phospho-D-gluconate <=> 2-Dehydro-3-deoxy-6-phospho-D-gluconate + H2O (R02036, EC 4.2.1.12). Catalysed by phosphogluconate dehydratase: XAC29_10455.
4) 2-Dehydro-3-deoxy-6-phospho-D-gluconate <=> D-Glyceraldehyde 3-phosphate + Pyruvate (R05605, EC 4.1.2.14). Catalysed by 2-dehydro-3-deoxyphosphogluconate aldolase / (4S)-4-hydroxy-2-oxoglutarate aldolase: XAC29_10450.

Reaction sequence 7:
1) Glycine + Lipoylprotein <=> [Protein]-S8-aminomethyldihydrolipoyllysine + CO2 (R03425, EC 1.4.4.2). Catalysed by glycine cleavage system P protein (glycine dehydrogenase): XAC29_06100.
2) [Protein]-S8-aminomethyldihydrolipoyllysine + Tetrahydrofolate <=> Dihydrolipoylprotein + 5,10-Methylenetetrahydrofolate + Ammonia (R04125, EC 2.1.2.10). Catalysed by glycine cleavage system T protein (aminomethyltransferase): gcvT (XAC29_15570).
3) Dihydrolipoylprotein => Lipoylprotein. Dihydrolipoylprotein + NAD+ <=> Lipoylprotein + NADH + H+ (R03815, EC 1.8.1.4). Catalysed by dihydrolipoyl dehydrogenase: XAC29_07735, XAC29_18625.
4) From the substrate of step 2: Glycine + Tetrahydrofolate => Ammonia + 5,10-Methylenetetrahydrofolate. Glycine + Tetrahydrofolate + NAD+ <=> 5,10-Methylenetetrahydrofolate + Ammonia + CO2 + NADH + H+ (R01221, EC 1.4.1.27). Catalysed by glycine cleavage system P protein (glycine dehydrogenase): XAC29_06100; dihydrolipoyl dehydrogenase: XAC29_07735, XAC29_18625; glycine cleavage system T protein (aminomethyltransferase): gcvT; glycine cleavage system H protein: XAC29_15565.

Reaction sequence 8 (genes listed for only part of it):
1) CO2 + D-Ribulose 1,5-bisphosphate => 3-Phospho-D-glycerate. Reaction R00024.
2) 3-Phospho-D-glycerate <=> 3-Phospho-D-glyceroyl phosphate. Reaction R01512 (pgk), as in step 7 of reaction sequence 2.
3) 3-Phospho-D-glyceroyl phosphate <=> D-Glyceraldehyde 3-phosphate. Reaction R01061 (gapA), as in step 6 of reaction sequence 2.
4) D-Glyceraldehyde 3-phosphate <=> Glycerone phosphate. Reaction R01015 (tpiA), as in step 5 of reaction sequence 2.
5) D-Glyceraldehyde 3-phosphate + Glycerone phosphate <=> D-Fructose 1,6-bisphosphate. Reaction R01068 (XAC29_17040), as in step 4 of reaction sequence 2.
6) D-Fructose 1,6-bisphosphate => D-Fructose 6-phosphate. D-Fructose 1,6-bisphosphate + H2O <=> D-Fructose 6-phosphate + Orthophosphate (R00762, EC 3.1.3.11). Catalysed by fructose-1,6-bisphosphatase I: XAC29_00620.
7) D-Fructose 6-phosphate + D-Glyceraldehyde 3-phosphate <=> D-Erythrose 4-phosphate + D-Xylulose 5-phosphate. Reaction R01067 (XAC29_17185), as in step 8 of reaction sequence 1.
8) D-Erythrose 4-phosphate + Glycerone phosphate => Sedoheptulose 1,7-bisphosphate. Sedoheptulose 1,7-bisphosphate <=> Glycerone phosphate + D-Erythrose 4-phosphate (R01829, EC 4.1.2.13). Catalysed by fructose-bisphosphate aldolase, class I: XAC29_17040.
9) From the product of step 7: D-Erythrose 4-phosphate + D-Fructose 6-phosphate <=> Sedoheptulose 7-phosphate + D-Glyceraldehyde 3-phosphate. Reaction R08575 (XAC29_04595), as in step 7 of reaction sequence 1.
10) From the product of step 8: Sedoheptulose 1,7-bisphosphate => Sedoheptulose 7-phosphate. Reaction R01845.
11) Sedoheptulose 7-phosphate + D-Glyceraldehyde 3-phosphate <=> D-Ribose 5-phosphate + D-Xylulose 5-phosphate. Reaction R01641 (XAC29_17185), as in step 6 of reaction sequence 1.
12) D-Ribose 5-phosphate <=> D-Ribulose 5-phosphate. Reaction R01056 (XAC29_17375, XAC29_00870), as in step 5 of reaction sequence 1.
13) From the product of step 11: D-Xylulose 5-phosphate <=> D-Ribulose 5-phosphate. Reaction R01529 (XAC29_02420), as in step 4 of reaction sequence 1.
14) D-Ribulose 5-phosphate => D-Ribulose 1,5-bisphosphate. Reaction R01523.

Reaction sequence 9 (genes listed for only part of it):
1) 3-Phospho-D-glycerate => 3-Phosphonooxypyruvate. 3-Phospho-D-glycerate + NAD+ <=> 3-Phosphonooxypyruvate + NADH + H+ (R01513, EC 1.1.1.95). Catalysed by D-3-phosphoglycerate dehydrogenase / 2-oxoglutarate reductase: XAC29_00115, XAC29_09285.
2) 3-Phosphonooxypyruvate => O-Phospho-L-serine. O-Phospho-L-serine + 2-Oxoglutarate <=> 3-Phosphonooxypyruvate + L-Glutamate (R04173, EC 2.6.1.52). Catalysed by phosphoserine aminotransferase: XAC29_08300.
3) O-Phospho-L-serine => L-Serine. Reaction R00582.

Reaction sequence 10 (genes listed for only part of it):
1) Phosphoenolpyruvate => Oxaloacetate. Orthophosphate + Oxaloacetate <=> H2O + Phosphoenolpyruvate + CO2 (R00345, EC 4.1.1.31). Catalysed by phosphoenolpyruvate carboxylase: XAC29_04110.
2) Oxaloacetate <=> (S)-Malate. Reaction R00343.
3) (S)-Malate <=> Pyruvate + CO2. (S)-Malate + NADP+ <=> Pyruvate + CO2 + NADPH + H+ (R00216, EC 1.1.1.40). Catalysed by malate dehydrogenase (oxaloacetate-decarboxylating)(NADP+): XAC29_17670.
4) Pyruvate => Phosphoenolpyruvate. Reaction R00206.

Further reactions:
  Acetyl-CoA => Malonyl-CoA. ATP + Acetyl-CoA + HCO3- <=> ADP + Orthophosphate + Malonyl-CoA (R00742, EC 6.4.1.2). Catalysed by acetyl-CoA carboxylase, biotin carboxylase subunit: XAC29_02695; acetyl-CoA carboxylase carboxyl transferase subunit alpha: XAC29_07095; acetyl-CoA carboxylase carboxyl transferase subunit beta: XAC29_13840; acetyl-CoA carboxylase biotin carboxyl carrier protein: XAC29_02705.
  3-Hydroxypropionyl-CoA => Propenoyl-CoA. 3-Hydroxypropionyl-CoA <=> Propenoyl-CoA + H2O (R03045, EC 4.2.1.17). Catalysed by 3-hydroxyacyl-CoA dehydrogenase / enoyl-CoA hydratase / 3-hydroxybutyryl-CoA epimerase: XAC29_06645.
  Crotonoyl-CoA <=> (S)-3-Hydroxybutanoyl-CoA. (S)-3-Hydroxybutanoyl-CoA <=> Crotonoyl-CoA + H2O (R03026, EC 4.2.1.150, 4.2.1.17). Catalysed by short-chain-enoyl-CoA hydratase: XAC29_07980; 3-hydroxyacyl-CoA dehydrogenase / enoyl-CoA hydratase / 3-hydroxybutyryl-CoA epimerase: XAC29_06645.
  (S)-3-Hydroxybutanoyl-CoA <=> Acetoacetyl-CoA. (S)-3-Hydroxybutanoyl-CoA + NAD+ <=> Acetoacetyl-CoA + NADH + H+ (R01975, EC 1.1.1.35). Catalysed by 3-hydroxyacyl-CoA dehydrogenase / enoyl-CoA hydratase / 3-hydroxybutyryl-CoA epimerase: XAC29_06645; 3-hydroxyacyl-CoA dehydrogenase: XAC29_10195.
  Acetoacetyl-CoA <=> Acetyl-CoA. 2 Acetyl-CoA <=> CoA + Acetoacetyl-CoA (R00238, EC 2.3.1.9). Catalysed by acetyl-CoA C-acetyltransferase: XAC29_01100, XAC29_06800.
  Pyruvate => Phosphoenolpyruvate. ATP + Pyruvate + H2O <=> AMP + Phosphoenolpyruvate + Orthophosphate (R00199, EC 2.7.9.2). Catalysed by pyruvate, water dikinase: XAC29_10340.
  Succinate <=> Succinyl-CoA. ATP + Succinate + CoA <=> ADP + Orthophosphate + Succinyl-CoA (R00405, EC 6.2.1.5). Catalysed by succinyl-CoA synthetase alpha subunit: XAC29_16480; succinyl-CoA synthetase beta subunit: sucC (XAC29_16485).
  Acetoacetyl-CoA <=> (R)-3-Hydroxybutanoyl-CoA. (R)-3-Hydroxybutanoyl-CoA + NADP+ <=> Acetoacetyl-CoA + NADPH + H+ (R01977, EC 1.1.1.36). Catalysed by acetoacetyl-CoA reductase: XAC29_12170, fabG (XAC29_17755).
  Hydrogen peroxide => Oxygen. 2 Hydrogen peroxide <=> Oxygen + 2 H2O (R00009, EC 1.11.1.6). Catalysed by catalase: XAC29_06085, XAC29_20105, XAC29_20300.
  Glycine => L-Serine. 5,10-Methylenetetrahydrofolate + Glycine + H2O <=> Tetrahydrofolate + L-Serine (R00945, EC 2.1.2.1). Catalysed by glycine hydroxymethyltransferase: glyA (XAC29_03790).
  Acetate => Acetyl-CoA. ATP + Acetate + CoA <=> AMP + Diphosphate + Acetyl-CoA (R00235, EC 6.2.1.1). Catalysed by acetyl-CoA synthetase: XAC29_21040.
  10-Formyltetrahydrofolate => 5,10-Methenyltetrahydrofolate. 5,10-Methenyltetrahydrofolate + H2O <=> 10-Formyltetrahydrofolate + H+ (R01655, EC 3.5.4.9). Catalysed by methylenetetrahydrofolate dehydrogenase (NADP+) / methenyltetrahydrofolate cyclohydrolase: XAC29_11610.
  5,10-Methenyltetrahydrofolate => 5,10-Methylenetetrahydrofolate. 5,10-Methylenetetrahydrofolate + NADP+ <=> 5,10-Methenyltetrahydrofolate + NADPH (R01220, EC 1.5.1.5). Catalysed by methylenetetrahydrofolate dehydrogenase (NADP+) / methenyltetrahydrofolate cyclohydrolase: XAC29_11610.
  5,10-Methylenetetrahydrofolate => 5-Methyltetrahydrofolate. 5-Methyltetrahydrofolate + NAD+ <=> 5,10-Methylenetetrahydrofolate + NADH + H+ (R07168, EC 1.5.1.54). Catalysed by methylenetetrahydrofolate reductase (NADH): XAC29_01700, XAC29_04035.
  3-Oxopropanoate => Acetyl-CoA. 3-Oxopropanoate + CoA + NAD+ <=> Acetyl-CoA + CO2 + NADH + H+ (R00705, EC 1.2.1.18, 1.2.1.27). Catalysed by malonate-semialdehyde dehydrogenase (acetylating) / methylmalonate-semialdehyde dehydrogenase: XAC29_06615.
  3-Oxopropanoate => Acetyl-CoA. 3-Oxopropanoate + CoA + NADP+ <=> Acetyl-CoA + CO2 + NADPH + H+ (R00706, EC 1.2.1.18). Catalysed by malonate-semialdehyde dehydrogenase (acetylating) / methylmalonate-semialdehyde dehydrogenase: XAC29_06615.
  2-Dehydro-3-deoxy-D-gluconate => 2-Dehydro-3-deoxy-6-phospho-D-gluconate. ATP + 2-Dehydro-3-deoxy-D-gluconate <=> ADP + 2-Dehydro-3-deoxy-6-phospho-D-gluconate (R01541, EC 2.7.1.45). Catalysed by 2-dehydro-3-deoxygluconokinase: XAC29_00720.
  O-Acetyl-L-serine + Hydrogen sulfide => L-Cysteine. O-Acetyl-L-serine + Hydrogen sulfide <=> L-Cysteine + Acetate (R00897, EC 2.5.1.47). Catalysed by cysteine synthase: XAC29_17025, XAC29_18475.
  D-Ribose 5-phosphate <=> 5-Phospho-alpha-D-ribose 1-diphosphate. ATP + D-Ribose 5-phosphate <=> AMP + 5-Phospho-alpha-D-ribose 1-diphosphate (R01049, EC 2.7.6.1). Catalysed by ribose-phosphate pyrophosphokinase: XAC29_04825.
  Pyruvate => Acetyl-CoA. Pyruvate + CoA + NAD+ <=> Acetyl-CoA + CO2 + NADH + H+ (R00209, EC 1.2.1.104). Catalysed by pyruvate dehydrogenase E1 component: aceE (XAC29_02935); dihydrolipoyl dehydrogenase: XAC29_07735, XAC29_18625; pyruvate dehydrogenase E2 component (dihydrolipoyllysine-residue acetyltransferase): XAC29_18635.
  Crotonoyl-CoA => Butanoyl-CoA. Butanoyl-CoA + NAD+ <=> Crotonoyl-CoA + NADH + H+ (R01171, EC 1.3.1.44). Catalysed by enoyl-[acyl-carrier protein] reductase / trans-2-enoyl-CoA reductase (NAD+): XAC29_00710.
  2-Oxoglutarate => Succinyl-CoA. 2-Oxoglutarate + CoA + NAD+ <=> Succinyl-CoA + CO2 + NADH + H+ (R08549, EC 1.2.1.105). Catalysed by 2-oxoglutarate dehydrogenase E1 component: sucA (XAC29_07745); dihydrolipoyl dehydrogenase: XAC29_07735, XAC29_18625; 2-oxoglutarate dehydrogenase E2 component (dihydrolipoamide succinyltransferase): XAC29_07740.
  alpha-D-Glucose 6-phosphate <=> beta-D-Fructose 6-phosphate (R02740, EC 5.3.1.9). Catalysed by glucose-6-phosphate isomerase: pgi.
  L-Serine => Ammonia + Pyruvate. L-Serine <=> Pyruvate + Ammonia (R00220, EC 4.3.1.17, 4.3.1.19). Catalysed by L-serine dehydratase: XAC29_15445; threonine dehydratase: XAC29_01955, XAC29_17590.
  D-Gluconic acid => 6-Phospho-D-gluconate. ATP + D-Gluconic acid <=> ADP + 6-Phospho-D-gluconate (R01737, EC 2.7.1.12). Catalysed by gluconokinase: XAC29_21155.
  Formaldehyde => Formate. S-Formylglutathione + H2O <=> Formate + Glutathione (R00527, EC 3.1.2.12). Catalysed by S-formylglutathione hydrolase: XAC29_03745.
  Formaldehyde => Formate. Glutathione + Formaldehyde <=> S-(Hydroxymethyl)glutathione (R06982, EC 4.4.1.22). Catalysed by S-(hydroxymethyl)glutathione synthase: XAC29_03740.
  Formaldehyde => Formate. S-(Hydroxymethyl)glutathione + NAD+ <=> S-Formylglutathione + NADH + H+ (R06983, EC 1.1.1.284). Catalysed by S-(hydroxymethyl)glutathione dehydrogenase / alcohol dehydrogenase: XAC29_03310, XAC29_03735.
  D-Glucono-1,5-lactone => D-Gluconic acid. D-Glucono-1,5-lactone + H2O <=> D-Gluconic acid (R01519, EC 3.1.1.17). Catalysed by gluconolactonase: XAC29_02790, XAC29_21430.

The pathway described above: Carbon metabolism - Xanthomonas axonopodis Xac29-1
KEGG pathway xao01200
Class: Pathway map

Modules complete in this genome:
  Citrate cycle, first carbon oxidation, oxaloacetate => 2-oxoglutarate (M00010)
  Citrate cycle, second carbon oxidation, 2-oxoglutarate => oxaloacetate (M00011)
  Glyoxylate cycle (M00012)
  Glycolysis, core module involving three-carbon compounds (M00002)
  Pentose phosphate pathway (Pentose phosphate cycle) (M00004)
  PRPP biosynthesis, ribose-5P => PRPP (M00005)
  Pentose phosphate pathway, oxidative phase, glucose-6P => ribulose-5P (M00006)
  Glycolysis (Embden-Meyerhof pathway), glucose => pyruvate (M00001)
  Pentose phosphate pathway, non-oxidative phase, fructose-6P => ribose-5P (M00007)
  Entner-Doudoroff pathway, glucose-6P => glyceraldehyde-3P + pyruvate (M00008)
  Glycine cleavage system (M00621)
  CAM (Crassulacean acid metabolism), dark (M00168)
  Pyruvate oxidation, pyruvate => acetyl-CoA (M00307)
  Methylcitrate cycle (M00982)
